Genome-scale model of Yarrowia lipolytica W29 (yhong075-sketch/iyali26_gem): Exchange and demand reactions
Organism: Yarrowia lipolytica
3 reactions.

Boundary reactions, extracellular, leaves the system: Isocitrate; L-Erythrulose; D-Mannitol.